S1SBMLmodel (Benjamin-Reyes-S/MitoCore-curation-workflow): Threonine and Methionine degradation
Organism: Homo sapiens
8 reactions and 8 genes.

1. r1154 2-Oxobutanoate + CoA + NAD+ --> Propanoyl-CoA + NADH + CO2 (r1154_GPRSPLIT_1), EC 1.2.4.4, 2.3.1.168, 1.8.1.4
   NAD [mitochondrion] + 2-Oxobutanoate [mitochondrion] + CoA [mitochondrion] + 1.04822e-06 Pseudo-metabolite of protein ENSG00000091140 [sMOMENT] + 1.04822e-06 Pseudo-metabolite of protein ENSG00000137992 [sMOMENT] + 0.000210993 prot_pool pseudometabolite for unmeasured proteins [autoPACMEN] -> NADH [mitochondrion] + CO2 [mitochondrion] + Propanoyl-CoA [mitochondrion] + arm reaction metabolite for splitting of r1154 [sMOMENT]
   Genes: BCKDHB and DLD and DBT and BCKDHA
   KEGG R10996, R10997; MetaNetX MNXR114301

2. r1154 2-Oxobutanoate + CoA + NAD+ --> Propanoyl-CoA + NADH + CO2 (r1154_GPRSPLIT_2), EC 1.2.4.4, 2.3.1.168, 1.8.1.4
   NAD [mitochondrion] + 2-Oxobutanoate [mitochondrion] + CoA [mitochondrion] + 1.04822e-06 Pseudo-metabolite of protein ENSG00000137992 [sMOMENT] + 0.000154203 prot_pool pseudometabolite for unmeasured proteins [autoPACMEN] -> NADH [mitochondrion] + CO2 [mitochondrion] + Propanoyl-CoA [mitochondrion] + arm reaction metabolite for splitting of r1154 [sMOMENT]
   Genes: BCKDHB and DBT and BCKDHA
   KEGG R10996, R10997; MetaNetX MNXR114301

3. 2HBO 2-Hydroxybutanoic acid + NAD+ --> 2-Oxobutanoate + NADH + H+ (2HBO_GPRSPLIT_1_TG_forward), EC 1.1.1.27, 1.1.1.272, 1.1.1.28
   NAD [cytosol] + 2-Hydroxybutanoic acid [cytosol] + 1.97772e-05 prot_pool pseudometabolite for unmeasured proteins [autoPACMEN] -> H [cytosol] + NADH [cytosol] + 2-Oxobutanoate [cytosol] + arm reaction metabolite for splitting of 2HBO forward [sMOMENT]
   Genes: LDHC or LDHAL6A
   Rhea 36371; KEGG R01000; MetaNetX MNXR189543

4. 2HBO 2-Hydroxybutanoic acid + NAD+ --> 2-Oxobutanoate + NADH + H+ (2HBO_GPRSPLIT_1_TG_reverse), EC 1.1.1.27, 1.1.1.272, 1.1.1.28
   H [cytosol] + NADH [cytosol] + 2-Oxobutanoate [cytosol] + 7.33556e-05 prot_pool pseudometabolite for unmeasured proteins [autoPACMEN] -> NAD [cytosol] + 2-Hydroxybutanoic acid [cytosol] + arm reaction metabolite for splitting of 2HBO [sMOMENT]
   Genes: LDHC or LDHAL6A
   Rhea 36371; KEGG R01000; MetaNetX MNXR189543

5. 2HBO 2-Hydroxybutanoic acid + NAD+ --> 2-Oxobutanoate + NADH + H+ (2HBO_GPRSPLIT_2_TG_forward), EC 1.1.1.27, 1.1.1.272, 1.1.1.28
   NAD [cytosol] + 2-Hydroxybutanoic acid [cytosol] + 5.44662e-07 Pseudo-metabolite of protein ENSG00000111716 [sMOMENT] + 1.99553e-05 prot_pool pseudometabolite for unmeasured proteins [autoPACMEN] -> H [cytosol] + NADH [cytosol] + 2-Oxobutanoate [cytosol] + arm reaction metabolite for splitting of 2HBO forward [sMOMENT]
   Genes: LDHB
   Rhea 36371; KEGG R01000; MetaNetX MNXR189543

6. 2HBO 2-Hydroxybutanoic acid + NAD+ --> 2-Oxobutanoate + NADH + H+ (2HBO_GPRSPLIT_2_TG_reverse), EC 1.1.1.27, 1.1.1.272, 1.1.1.28
   H [cytosol] + NADH [cytosol] + 2-Oxobutanoate [cytosol] + 2.0202e-06 Pseudo-metabolite of protein ENSG00000111716 [sMOMENT] + 7.40162e-05 prot_pool pseudometabolite for unmeasured proteins [autoPACMEN] -> NAD [cytosol] + 2-Hydroxybutanoic acid [cytosol] + arm reaction metabolite for splitting of 2HBO [sMOMENT]
   Genes: LDHB
   Rhea 36371; KEGG R01000; MetaNetX MNXR189543

7. 2HBO 2-Hydroxybutanoic acid + NAD+ --> 2-Oxobutanoate + NADH + H+ (2HBO_GPRSPLIT_3_TG_forward), EC 1.1.1.27, 1.1.1.272, 1.1.1.28
   NAD [cytosol] + 2-Hydroxybutanoic acid [cytosol] + 5.44662e-07 Pseudo-metabolite of protein ENSG00000171989 [sMOMENT] + 2.28448e-05 prot_pool pseudometabolite for unmeasured proteins [autoPACMEN] -> H [cytosol] + NADH [cytosol] + 2-Oxobutanoate [cytosol] + arm reaction metabolite for splitting of 2HBO forward [sMOMENT]
   Genes: LDHAL6B
   Rhea 36371; KEGG R01000; MetaNetX MNXR189543

8. 2HBO 2-Hydroxybutanoic acid + NAD+ --> 2-Oxobutanoate + NADH + H+ (2HBO_GPRSPLIT_3_TG_reverse), EC 1.1.1.27, 1.1.1.272, 1.1.1.28
   H [cytosol] + NADH [cytosol] + 2-Oxobutanoate [cytosol] + 2.0202e-06 Pseudo-metabolite of protein ENSG00000171989 [sMOMENT] + 8.47333e-05 prot_pool pseudometabolite for unmeasured proteins [autoPACMEN] -> NAD [cytosol] + 2-Hydroxybutanoic acid [cytosol] + arm reaction metabolite for splitting of 2HBO [sMOMENT]
   Genes: LDHAL6B
   Rhea 36371; KEGG R01000; MetaNetX MNXR189543